# Cardiolipin Biosynthesis CL(12:0/16:1(9Z)/20:1(13Z)/22:0) (PW007505)

Organism: Saccharomyces cerevisiae S288C
Source: YMDB

## Proteins
Probable 1-acyl-sn-glycerol-3-phosphate acyltransferase (SLC1, YDL052C, P33333); Glycerol-3-phosphate O-acyltransferase 1 (GPT1, YBL011W, P32784); Glycerol-3-phosphate O-acyltransferase 2 (GPT2, YKR067W, P36148); Lysophospholipid acyltransferase (ALE1, YOR175C, Q08548); CDP-diacylglycerol--glycerol-3-phosphate 3-phosphatidyltransferase (PGS1, YCL004W, P25578); Phosphatidate cytidylyltransferase (CDS1, YBR029C, P38221); Cardiolipin synthase (CRD1, YDL142C, Q07560); Lipase 5 (TGL5, YOR081C, Q12043); Lipase 4 (TGL4, YKR089C, P36165); Phosphatidylglycerophosphatase GEP4, mitochondrial (GEP4, YHR100C, P38812); Taz1p (N1NWI7); Cld1p (N1P9W4); Mitochondrial distribution and morphology protein 35 (MDM35, YKL053C-A, O60200); Mitochondrial distribution and morphology protein 10 (MDM10, YAL010C, P18409); Maintenance of mitochondrial morphology protein 1 (MMM1, YLL006W, P41800); Mitochondrial distribution and morphology protein 34 (MDM34, YGL219C, P53083); Phosphatidate cytidylyltransferase, mitochondrial (TAM41, YGR046W, P53230); Protein UPS1, mitochondrial (UPS1, YLR193C, Q05776); Lysophosphatidic acid:oleoyl-CoA acyltransferase 1 (LOA1, YPR139C, Q06508); Mitochondrial distribution and morphology protein 12 (MDM12, YOL009C, Q92328)

## Metabolites
Coenzyme A; Glycerol 3-phosphate; Pyrophosphate; LPA(16:0/0:0); Cytidine triphosphate; Palmityl-CoA; Dihydroxyacetone phosphate; Cytidine monophosphate; NADPH; NADP; hexadec-2-enoyl-CoA; palmitoyl-CoA; hydron; water; phosphate; PA(12:0/16:1(9Z)); PA(16:0/16:1(9Z)); CL(12:0/16:1(9Z)/20:1(13Z)/22:0); 1-MLCL(0:0/16:0/16:0/16:0); 2-MLCL(16:0/16:0/16:0/0:0); CDP-DG(12:0/16:1(9Z)); CDP-DG(20:1(13Z)/22:0); PGP(16:0/16:0); PG(16:0/16:0); Glycerone phosphate

## Reactions of these enzymes among the pathway's metabolites
1. PA(12:0/16:1(9Z)) + Hydrogen Ion + Cytidine triphosphate => Pyrophosphate + CDP-DG(12:0/16:1(9Z)); enzyme: Phosphatidate cytidylyltransferase (CDS1), Phosphatidate cytidylyltransferase, mitochondrial (TAM41)
2. CDP-DG(12:0/16:1(9Z)) + Glycerol 3-phosphate => PGP(16:0/16:0) + Hydrogen Ion + Cytidine monophosphate; enzyme: CDP-diacylglycerol--glycerol-3-phosphate 3-phosphatidyltransferase (PGS1)
3. PGP(16:0/16:0) + water => phosphate + PG(16:0/16:0); enzyme: Phosphatidylglycerophosphatase GEP4, mitochondrial (GEP4)
4. PG(16:0/16:0) + CDP-DG(20:1(13Z)/22:0) => Cytidine monophosphate + Hydrogen Ion + CL(12:0/16:1(9Z)/20:1(13Z)/22:0); enzyme: Cardiolipin synthase (CRD1)
5. CL(12:0/16:1(9Z)/20:1(13Z)/22:0) => 1-MLCL(0:0/16:0/16:0/16:0); enzyme: Cld1p (N1P9W4)
6. 2-MLCL(16:0/16:0/16:0/0:0) => CL(12:0/16:1(9Z)/20:1(13Z)/22:0); enzyme: Taz1p (N1NWI7)